De Novo Triacylglycerol Biosynthesis TG(20:4(5Z,8Z,11Z,14Z)/24:1(15Z)/24:1(15Z)) (SMP0076864, PW077880)

Organism: Bos taurus
Category: Metabolite Pathway / Metabolic

Description:
A triglyceride (TG, triacylglycerol, TAG, or triacylglyceride) is an ester derived from glycerol and three fatty acids. Triglycerides are the main constituents of body fat in humans and other animals, as well as vegetable fat. They are also present in the blood to enable the bidirectional transference of adipose fat and blood glucose from the liver, and are a major component of human skin oils (Wikipedia). De novo biosynthesis of triglycerides is also known as the phosphatidic acid pathway, and it is mainly associated with the liver and adipose tissue. All membrane-localized enzymes are coloured dark green in the image. First, dihydroxyacetone phosphate (or glycerone phosphate) from glycolysis is used by the cytosolic enzyme glycerol-3-phosphate dehydrogenase [NAD(+)] to synthesize sn-glycerol 3-phosphate. Second, the mitochondrial outer membrane enzyme glycerol-3-phosphate acyltransferase esterifies an acyl-group to the sn-1 position of sn-glycerol 3-phosphate to form 1-acyl-sn-glycerol 3-phosphate (lysophosphatidic acid or LPA). The next three steps are localized to the endoplasmic reticulum membrane. The enzyme 1-acyl-sn-glycerol-3-phosphate acyltransferase converts LPA into phosphatidic acid (1,2-diacyl-sn-glycerol 3-phosphate) by esterifying an acyl-group to the sn-2 position of the glycerol backbone. Next, magnesium-dependent phosphatidate phosphatase catalyzes the conversion of phosphatidic acid into diacylglycerol. Last, the enzyme diacylglycerol O-acyltransferase synthesizes triacylglycerol from diacylglycerol and a fatty acyl-CoA.

Reactions and transport:
1. NADH + Dihydroxyacetone phosphate + Hydrogen Ion => NAD + Glycerol 3-phosphate; catalysed by Glycerol-3-phosphate dehydrogenase [NAD(+)], cytoplasmic (GPD1)
2. Arachidonyl-CoA + Glycerol 3-phosphate => Coenzyme A + LPA(20:4(5Z,8Z,11Z,14Z)/0:0); catalysed by Dihydroxyacetone phosphate acyltransferase (GNPAT)
3. Transport: LPA(20:4(5Z,8Z,11Z,14Z)/0:0) [Mitochondrial Outer Membrane] => LPA(20:4(5Z,8Z,11Z,14Z)/0:0) [Endoplasmic Reticulum Membrane]
4. Nervonoyl-CoA + LPA(20:4(5Z,8Z,11Z,14Z)/0:0) => Coenzyme A + PA(20:4(5Z,8Z,11Z,14Z)/24:1(15Z)); catalysed by 1-acyl-sn-glycerol-3-phosphate acyltransferase alpha (AGPAT1)
5. Water + PA(20:4(5Z,8Z,11Z,14Z)/24:1(15Z)) => DG(20:4(5Z,8Z,11Z,14Z)/24:1(15Z)/0:0) + Phosphate; catalysed by Lipin 1 (LPIN1)
6. Nervonoyl-CoA + DG(20:4(5Z,8Z,11Z,14Z)/24:1(15Z)/0:0) => Coenzyme A + TG(20:4(5Z,8Z,11Z,14Z)/24:1(15Z)/24:1(15Z)); catalysed by Diacylglycerol O-acyltransferase 1 (DGAT1)

Linked pathways:
Glycolysis via Dihydroxyacetone phosphate

Proteins:
Glycerol-3-phosphate dehydrogenase [NAD(+)], cytoplasmic (GPD1, Q5EA88); Dihydroxyacetone phosphate acyltransferase (GNPAT, A4IF87); Lipin 1 (LPIN1, E1BPE8); Diacylglycerol O-acyltransferase 1 (DGAT1, Q8MK44); 1-acyl-sn-glycerol-3-phosphate acyltransferase alpha (AGPAT1, Q95JH2)

Metabolites:
Arachidonyl-CoA; Coenzyme A; DG(20:4(5Z,8Z,11Z,14Z)/24:1(15Z)/0:0); Dihydroxyacetone phosphate; Glycerol 3-phosphate; Hydrogen Ion; LPA(20:4(5Z,8Z,11Z,14Z)/0:0); NAD; NADH; Nervonoyl-CoA; PA(20:4(5Z,8Z,11Z,14Z)/24:1(15Z)); Phosphate; TG(20:4(5Z,8Z,11Z,14Z)/24:1(15Z)/24:1(15Z)); Water

References:
PMID 8944226, PMID 16305752, PMID 11860120, PMID 19393038, PMID 11827942, PMID 12077321